AGORA2 Pseudomonas putida F1: Peptide metabolism
Organism: Pseudomonas putida F1
18 reactions and 5 genes.
Reactions are grouped by the subsystem they have in other AGORA2 strains.

1. Hydrolysis of L-alanyl-L-aspartate (ALAASP1c), EC 3.4.11.23
   L-alanyl-L-aspartate + H2O <-> L-alanine + L-aspartate  (cytoplasm)
   Genes: g.1033.peg.3593 or g.1033.peg.1838 or g.1033.peg.3335 or g.1033.peg.446 or g.1033.peg.3850
   MetaNetX MNXR63966

2. Hydrolysis of L-alanyl-L-glutamine (ALAGLN1c), EC 3.4.11.23
   L-alanyl-L-glutamine + H2O <-> L-alanine + L-glutamine  (cytoplasm)
   Genes: g.1033.peg.3593 or g.1033.peg.3335 or g.1033.peg.1838 or g.1033.peg.446 or g.1033.peg.3850
   MetaNetX MNXR63967

3. Hydrolysis of L-alanyl-L-glutamate (ALAGLU1c), EC 3.4.11.23
   L-alanyl-L-glutamate + H2O <-> L-alanine + L-glutamate  (cytoplasm)
   Genes: g.1033.peg.3593 or g.1033.peg.1838 or g.1033.peg.3335 or g.1033.peg.446 or g.1033.peg.3850
   MetaNetX MNXR46338

4. Hydrolysis of L-alanylglycine (ALAGLY1c), EC 3.4.11.23
   L-alanylglycine + H2O <-> L-alanine + Glycine  (cytoplasm)
   Genes: g.1033.peg.3593 or g.1033.peg.1838 or g.1033.peg.3335 or g.1033.peg.446 or g.1033.peg.3850
   MetaNetX MNXR63968

5. Hydrolysis of L-alanyl-L-histidine (ALAHIS1c), EC 3.4.11.23
   L-alanyl-L-histidine + H2O <-> L-alanine + L-histidine  (cytoplasm)
   Genes: g.1033.peg.3593 or g.1033.peg.3335 or g.1033.peg.1838 or g.1033.peg.446 or g.1033.peg.3850
   MetaNetX MNXR63969

6. Hydrolysis of L-alanyl-L-leucine (ALALEU1c), EC 3.4.11.23
   L-alanyl-L-leucine + H2O <-> L-alanine + L-leucine  (cytoplasm)
   Genes: g.1033.peg.3335 or g.1033.peg.1838 or g.1033.peg.3593 or g.1033.peg.446 or g.1033.peg.3850
   MetaNetX MNXR14387

7. Hydrolysis of L-alanyl-L-threonine (ALATHR1c), EC 3.4.11.23
   L-alanyl-L-threonine + H2O <-> L-alanine + L-threonine  (cytoplasm)
   Genes: g.1033.peg.3335 or g.1033.peg.1838 or g.1033.peg.3593 or g.1033.peg.446 or g.1033.peg.3850
   MetaNetX MNXR80879

8. Hydrolysis of L-methionyl-L-alanine (METALA1c), EC 3.4.11.23
   H2O + L-methionyl-L-alanine <-> L-alanine + L-methionine  (cytoplasm)
   Genes: g.1033.peg.3335 or g.1033.peg.1838 or g.1033.peg.3593 or g.1033.peg.446 or g.1033.peg.3850
   MetaNetX MNXR80876

9. Hydrolysis of Glycyl-L-methionine (GLYMET1c), EC 3.4.11.23
   Glycyl-L-methionine + H2O <-> Glycine + L-methionine  (cytoplasm)
   Genes: g.1033.peg.1838 or g.1033.peg.3335 or g.1033.peg.3593 or g.1033.peg.446 or g.1033.peg.3850
   MetaNetX MNXR63965

10. Hydrolysis of Glycyl-L-asparagine (GLYASN1c), EC 3.4.11.23
   Glycyl-L-asparagine + H2O <-> L-asparagine + Glycine  (cytoplasm)
   Genes: g.1033.peg.3593 or g.1033.peg.1838 or g.1033.peg.3335 or g.1033.peg.446 or g.1033.peg.3850
   MetaNetX MNXR63971

11. Hydrolysis of Glycyl-L-aspartate (GLYASP1c), EC 3.4.11.23
   Glycyl-L-aspartate + H2O <-> L-aspartate + Glycine  (cytoplasm)
   Genes: g.1033.peg.1838 or g.1033.peg.3335 or g.1033.peg.3593 or g.1033.peg.446 or g.1033.peg.3850
   MetaNetX MNXR63975

12. Hydrolysis of Glycyl-L-glutamine (GLYGLN1c), EC 3.4.11.23
   Glycyl-L-glutamine + H2O <-> L-glutamine + Glycine  (cytoplasm)
   Genes: g.1033.peg.1838 or g.1033.peg.3335 or g.1033.peg.3593 or g.1033.peg.446 or g.1033.peg.3850
   MetaNetX MNXR63972

13. Hydrolysis of Glycyl-L-glutamate (GLYGLU1c), EC 3.4.11.23
   Glycyl-L-glutamate + H2O <-> L-glutamate + Glycine  (cytoplasm)
   Genes: g.1033.peg.3593 or g.1033.peg.1838 or g.1033.peg.3335 or g.1033.peg.446 or g.1033.peg.3850
   MetaNetX MNXR63973

14. Hydrolysis of Glycylleucine (GLYLEUHYDROc), EC 3.4.11.2
   Glycylleucine + H2O <-> Glycine + L-leucine  (cytoplasm)
   Genes: g.1033.peg.3335 or g.1033.peg.1838 or g.1033.peg.3593 or g.1033.peg.446 or g.1033.peg.3850
   MetaNetX MNXR100349

15. Hydrolysis of Glycylphenylalanine (GLYPHEHYc), EC 3.4.11.2
   Glycylphenylalanine + H2O <-> Glycine + L-phenylalanine  (cytoplasm)
   Genes: g.1033.peg.3593 or g.1033.peg.3335 or g.1033.peg.1838 or g.1033.peg.446 or g.1033.peg.3850
   MetaNetX MNXR100357

16. Hydrolysis of Prolylglycine (GLYPROPRO1c), EC 3.4.13.18
   Glycylproline + H2O <-> Glycine + L-proline  (cytoplasm)
   Genes: g.1033.peg.3335 or g.1033.peg.1838 or g.1033.peg.3593 or g.1033.peg.446 or g.1033.peg.3850
   MetaNetX MNXR100360

17. Hydrolysis of Glycyl-L-tyrosine (GLYTYR1c), EC 3.4.11.23
   Glycyl-L-tyrosine + H2O <-> Glycine + L-tyrosine  (cytoplasm)
   Genes: g.1033.peg.1838 or g.1033.peg.3335 or g.1033.peg.3593 or g.1033.peg.446 or g.1033.peg.3850
   MetaNetX MNXR29607

18. Gly-Cys aminopeptidase (AMPTASEGC)
   Gly-Cys + H2O -> L-cysteine + Glycine  (cytoplasm)
   Genes: g.1033.peg.3593 or g.1033.peg.1838 or g.1033.peg.3335 or g.1033.peg.446 or g.1033.peg.3850
   MetaNetX MNXR29604